Cardiolipin Biosynthesis CL(18:1(9Z)/20:3(11Z,14Z,17Z)/20:4(5Z,8Z,11Z,14Z)/18:4(6Z,9Z,12Z,15Z)) (PW298535)

Organism: Mus musculus
Category: Metabolic
Propagated by homology from PW217164

Description
Cardiolipin (CL) is an important component of the inner mitochondrial membrane where it constitutes about 20% of the total lipid composition. It is essential for the optimal function of numerous enzymes that are involved in mitochondrial energy metabolism (Wikipedia). Cardiolipin biosynthesis occurs mainly in the mitochondria, but there also exists an alternative synthesis route for CDP-diacylglycerol that takes place in the endoplasmic reticulum. This second route may supplement this pathway. All membrane-localized enzymes are coloured dark green in the image. First, dihydroxyacetone phosphate (or glycerone phosphate) from glycolysis is used by the cytosolic enzyme glycerol-3-phosphate dehydrogenase [NAD(+)] to synthesize sn-glycerol 3-phosphate. Second, the mitochondrial outer membrane enzyme glycerol-3-phosphate acyltransferase esterifies an acyl-group to the sn-1 position of sn-glycerol 3-phosphate to form 1-acyl-sn-glycerol 3-phosphate (lysophosphatidic acid or LPA). Third, the enzyme 1-acyl-sn-glycerol-3-phosphate acyltransferase converts LPA into phosphatidic acid (PA or 1,2-diacyl-sn-glycerol 3-phosphate) by esterifying an acyl-group to the sn-2 position of the glycerol backbone. PA is then transferred to the inner mitochondrial membrane to continue cardiolipin synthesis. Fourth, magnesium-dependent phosphatidate cytidylyltransferase catalyzes the conversion of PA into CDP-diacylglycerol. Fifth, CDP-diacylglycerol--glycerol-3-phosphate 3-phosphatidyltransferase synthesizes phosphatidylglycerophosphate (PGP). Sixth, phosphatidylglycerophosphatase and protein-tyrosine phosphatase dephosphorylates PGP to form phosphatidylglycerol (PG). Last, cardiolipin synthase catalyzes the synthesis of cardiolipin by transferring a phosphatidyl group from a second CDP-diacylglycerol to PG. It requires a divalent metal cation cofactor.

Reactions among these elements
1. Dihydroxyacetone phosphate + NADH => Glycerol 3-phosphate + NAD; catalyst: Glycerol-3-phosphate dehydrogenase [NAD(+)], cytoplasmic (Gpd1)
2. Oleoyl-CoA + Glycerol 3-phosphate => Coenzyme A + LysoPA(18:1(9Z)/0:0); catalyst: Glycerol-3-phosphate acyltransferase (Gpam), glycerol-3-phosphate acyltransferase

Proteins
Glycerol-3-phosphate dehydrogenase [NAD(+)], cytoplasmic (Gpd1, P13707); Glycerol-3-phosphate dehydrogenase [NAD(+)], cytoplasmic (Gpd1, Q5DTS5); 1-Acyl-sn-glycerol-3-phosphate acyltransferase epsilon (Agpat5, Q9D1E8); 1-acyl-sn-glycerol-3-phosphate acyltransferase epsilon (Agpat5, Q8CGN6); Phosphatidate cytidylyltransferase 2 (Cds2, Q99L43); Phosphatidate cytidylyltransferase 2 (Cds2, Q6NSU1); CDP-diacylglycerol--glycerol-3-phosphate 3-phosphatidyltransferase, mitochondrial (Pgs1, Q8BHF7); CDP-diacylglycerol--glycerol-3-phosphate 3-phosphatidyltransferase, mitochondrial (Pgs1, Q8R4R7); Phosphatidylglycerophosphatase and protein-tyrosine phosphatase 1 (Ptpmt1, Q66GT5); Phosphatidylglycerophosphatase and protein-tyrosine phosphatase 1 (Ptpmt1, Q9D622); Glycerol-3-phosphate acyltransferase; Cardiolipin synthase

Genes in the diagram
Gpam, Crls1

Metabolites
Coenzyme A; Cytidine monophosphate; Cytidine triphosphate; Dihydroxyacetone phosphate; Eicosatrienoyl-CoA; Glycerol 3-phosphate; Hydrogen Ion; LysoPA(18:1(9Z)/0:0); NAD; NADH; Oleoyl-CoA; PG(16:0/16:0); Phosphate; Pyrophosphate; Water